One subsystem of KBase model GCF_000237085.1, a genome-scale metabolic model of Acetivibrio clariflavus DSM 19732: 5 reactions and 1 gene.
The model file names no subsystems; reactions are grouped by the subsystem or pathway that their identifiers have in BiGG, VMH, KEGG or MetaCyc, so a group may be only a fragment of its pathway.

reaction | equation | compartment | EC | gene rule | PMID
(S)-Hydroxydecanoyl-CoA hydro-lyase | (S)-Hydroxydecanoyl-CoA <=> H2O + (2E)-Decenoyl-CoA | cytosol | 4.2.1.17, 4.2.1.74 | CLOCL_RS08250 | -
(S)-3-Hydroxydodecanoyl-CoA hydro-lyase | (S)-3-Hydroxydodecanoyl-CoA <=> H2O + (2E)-Dodecenoyl-CoA | cytosol | 4.2.1.17, 4.2.1.74 | CLOCL_RS08250 | -
(S)-3-Hydroxyhexadecanoyl-CoA hydro-lyase | (S)-3-Hydroxyhexadecanoyl-CoA <=> H2O + (2E)-Hexadecenoyl-CoA | cytosol | 4.2.1.17, 4.2.1.74 | CLOCL_RS08250 | -
(S)-Hydroxyoctanoyl-CoA hydro-lyase | (S)-Hydroxyoctanoyl-CoA <=> H2O + (2E)-Octenoyl-CoA | cytosol | 4.2.1.17, 4.2.1.74 | CLOCL_RS08250 | -
(S)-3-Hydroxytetradecanoyl-CoA hydro-lyase | (S)-3-Hydroxytetradecanoyl-CoA <=> H2O + (2E)-Tetradecenoyl-CoA | cytosol | 4.2.1.17, 4.2.1.74 | CLOCL_RS08250 | -

Subsystem: Fatty acid elongation